Nucleocytoplasmic transport - Methanosarcina barkeri Wiesmoor
KEGG pathway mbw03013
Organism: Methanosarcina barkeri Wiesmoor (Prokaryotes > Archaea > Methanobacteriota > Methanosarcina)
Projected from a reference pathway through KEGG orthologs, so not all of it need apply to this organism.
Class: Genetic Information Processing > Translation

The exchange of molecules between the nucleus and cytoplasm is mediated through nuclear pore complexes (NPCs) embedded in the nuclear envelope. The NPC is composed of highly conserved, distinct structural modules: the inner pore ring, the cytoplasmic and nuclear rings as well as the cytoplasmic filaments and the nuclear basket. Nuclear transport receptors (e.g. importins and exportins) mediate translocation of cargos through the NPC. Cargo proteins harbouring a nuclear export signal (NES) bind to exportins and Ran-GTP to form an export complex in the nucleoplasm. Nuclear export of bulk mRNA is provided by the non-karyopherin transport proteins TAP-p15 in a Ran-GTP-independent manner. Several EJC factors are known to function in mRNA export.

Genes
MSBRW_1049: Translation elongation factor 1 alpha subunit [K03231]
MSBRW_0798: NMD protein affecting ribosome stability and mRNA decay [K07562]
